D-Glutamine and D-glutamate metabolism in Fusobacterium animalis 7_1
Subsystem of KBase model GCF_000158275.2, a genome-scale metabolic model of Fusobacterium animalis 7_1. It holds 3 reactions and 4 genes.
The model file names no subsystems; reactions are grouped by the subsystem or pathway that their identifiers have in BiGG, VMH, KEGG or MetaCyc, so a group may be only a fragment of its pathway.

reaction | equation | compartment | EC | gene rule | PMID
UDP-N-acetylmuramate:L-alanine ligase (ADP-forming) | ATP + L-Alanine + UDP-MurNAc => ADP + Phosphate + H+ + UDP-N-acetylmuramoyl-L-alanine | cytosol | 6.3.2.8 | FSDG_RS09650 | -
UDP-N-acetylmuramoyl-L-alanine:D-glutamate ligase(ADP-forming) | ATP + D-Glutamate + UDP-N-acetylmuramoyl-L-alanine => ADP + Phosphate + H+ + UDP-N-acetylmuramoyl-L-alanyl-D-glutamate | cytosol | 6.3.2.9 | FSDG_RS09660 | -
glutamate racemase | L-Glutamate <=> D-Glutamate | cytosol | 5.1.1.3 | FSDG_RS04780 and FSDG_RS09460 | -